# Cardiolipin Biosynthesis CL(15:0/15:0/a-15:0/i-18:0) (SMP0204508)

Organism: Homo sapiens
Category: Metabolite Pathway / Metabolic

## Summary
Cardiolipin (CL) is an important component of the inner mitochondrial membrane where it constitutes about 20% of the total lipid composition. It is essential for the optimal function of numerous enzymes that are involved in mitochondrial energy metabolism (Wikipedia). Cardiolipin biosynthesis occurs mainly in the mitochondria, but there also exists an alternative synthesis route for CDP-diacylglycerol that takes place in the endoplasmic reticulum. This second route may supplement this pathway. All membrane-localized enzymes are coloured dark green in the image. First, dihydroxyacetone phosphate (or glycerone phosphate) from glycolysis is used by the cytosolic enzyme glycerol-3-phosphate dehydrogenase [NAD(+)] to synthesize sn-glycerol 3-phosphate. Second, the mitochondrial outer membrane enzyme glycerol-3-phosphate acyltransferase esterifies an acyl-group to the sn-1 position of sn-glycerol 3-phosphate to form 1-acyl-sn-glycerol 3-phosphate (lysophosphatidic acid or LPA). Third, the enzyme 1-acyl-sn-glycerol-3-phosphate acyltransferase converts LPA into phosphatidic acid (PA or 1,2-diacyl-sn-glycerol 3-phosphate) by esterifying an acyl-group to the sn-2 position of the glycerol backbone. PA is then transferred to the inner mitochondrial membrane to continue cardiolipin synthesis. Fourth, magnesium-dependent phosphatidate cytidylyltransferase catalyzes the conversion of PA into CDP-diacylglycerol. Fifth, CDP-diacylglycerol--glycerol-3-phosphate 3-phosphatidyltransferase synthesizes phosphatidylglycerophosphate (PGP). Sixth, phosphatidylglycerophosphatase and protein-tyrosine phosphatase dephosphorylates PGP to form phosphatidylglycerol (PG). Last, cardiolipin synthase catalyzes the synthesis of cardiolipin by transferring a phosphatidyl group from a second CDP-diacylglycerol to PG. It requires a divalent metal cation cofactor.

## References
PMID 16678169, PMID 21173190, PMID 22409430, PMID 16460752, PMID 24549054, PMID 7772607, PMID 14702039, PMID 17974005